Thiamine metabolism in Saccharomyces cerevisiae S288C
Subsystem of The Consensus Genome-Scale Metabolic Model of Yeast (hongzhonglu/digital_cell_course), a genome-scale metabolic model of Saccharomyces cerevisiae S288C. It holds 9 reactions and 6 genes.

1. 4-amino-5-hydroxymethyl-2-methylpyrimidine synthetase
   5'-phosphoribosyl-5-aminoimidazole → 4-amino-5-hydroxymethyl-2-methylpyrimidine + glycolaldehyde + H+ + phosphate  (cytoplasm)
   Genes: THI5
   Note: model.S(601,2491) curated (PR #222)

2. hydroxymethylpyrimidine kinase (ATP), EC 2.7.1.49, 2.7.4.7
   4-amino-5-hydroxymethyl-2-methylpyrimidine + ATP → 4-amino-2-methyl-5-phosphomethylpyrimidine + ADP + H+  (cytoplasm)
   Genes: THI20 or THI21 or THI22

3. phosphomethylpyrimidine kinase, EC 2.7.1.49, 2.7.4.7
   4-amino-2-methyl-5-phosphomethylpyrimidine + ATP → 4-amino-2-methyl-5-diphosphomethylpyrimidine + ADP  (cytoplasm)
   Genes: THI20 or THI21 or THI22
   Evidence: PMID 10383756

4. thiamine-phosphate diphosphorylase, EC 2.5.1.3, 2.7.1.50
   4-amino-2-methyl-5-diphosphomethylpyrimidine + 4-methyl-5-(2-phosphonooxyethyl)thiazole + H+ → diphosphate + TMP  (cytoplasm)
   Genes: THI6

5. thiamine-phosphate kinase
   ATP + TMP → ADP + TDP  (cytoplasm)

6. thiaminase
   H2O + thiamine → 4-amino-5-hydroxymethyl-2-methylpyrimidine + 5-(2-hydroxyethyl)-4-methylthiazole + H+  (cytoplasm)

7. thiazole phosphate synthesis (ribose 5-phosphate)
   H+ + L-cysteine + L-glycine + O-acetyl-L-homoserine + ribose-5-phosphate → 4-methyl-5-(2-phosphonooxyethyl)thiazole + acetate + ammonium + CO2 + gamma-aminobutyrate + 3 H2O + pyruvate  (cytoplasm)

8. thiazole phosphate synthesis (xylulose 5-phosphate)
   D-xylulose 5-phosphate + H+ + L-cysteine + L-glycine + O-acetyl-L-homoserine → 4-methyl-5-(2-phosphonooxyethyl)thiazole + acetate + ammonium + CO2 + gamma-aminobutyrate + 3 H2O + pyruvate  (cytoplasm)

9. L-cysteine:sulfur-acceptor sulfurtransferase, EC 2.8.1.7
   (sulfur carrier)-H + L-cysteine ⇌ L-alanine + (sulfur carrier)-SH  (mitochondrion)
   Genes: NFS1
   Note: added after new annotation (PR #142)